Cysteine and methionine metabolism - Cellulomonas sp. JZ18
KEGG pathway cej00270
Organism: Cellulomonas sp. JZ18 (Prokaryotes > Bacteria > Actinomycetota > Cellulomonas)
Genes are placed on KEGG's reference pathway by orthology. The organism may not use every step.
Only part of this genome's gene assignments is listed here.
Class: Metabolism > Amino acid metabolism

Cysteine biosynthesis, serine => cysteine (module M00021, complete in this genome)
(1) L-Serine <=> O-Acetyl-L-serine. L-Serine + Acetyl-CoA <=> O-Acetyl-L-serine + CoA (R00586, EC 2.3.1.30). Catalysed by serine O-acetyltransferase: cysE (GC089_11565).
(2) O-Acetyl-L-serine + Hydrogen sulfide => L-Cysteine. O-Acetyl-L-serine + Hydrogen sulfide <=> L-Cysteine + Acetate (R00897, EC 2.5.1.47). Catalysed by cysteine synthase: cysK (GC089_11560).

Further reactions
- 5'-Methylthioadenosine => 5-Methylthio-D-ribose. 5'-Methylthioadenosine + H2O <=> Adenine + 5-Methylthio-D-ribose (R01401, EC 3.2.2.9). Catalysed by adenosylhomocysteine nucleosidase: mtnN (GC089_12005).
- 5'-Methylthioadenosine => S-Methyl-5-thio-D-ribose 1-phosphate. 5'-Methylthioadenosine + Orthophosphate <=> Adenine + S-Methyl-5-thio-D-ribose 1-phosphate (R01402, EC 2.4.2.28). Catalysed by purine-nucleoside/S-methyl-5'-thioadenosine phosphorylase / adenosine deaminase: pgeF (GC089_10580).
- L-Aspartate => 4-Phospho-L-aspartate. ATP + L-Aspartate <=> ADP + 4-Phospho-L-aspartate (R00480, EC 2.7.2.4). Catalysed by aspartate kinase: GC089_01880.
- 4-Phospho-L-aspartate => L-Aspartate 4-semialdehyde. L-Aspartate 4-semialdehyde + Orthophosphate + NADP+ <=> 4-Phospho-L-aspartate + NADPH + H+ (R02291, EC 1.2.1.11). Catalysed by aspartate-semialdehyde dehydrogenase: GC089_01885.
- L-Homoserine => O-Phospho-L-homoserine. ATP + L-Homoserine <=> ADP + O-Phospho-L-homoserine (R01771, EC 2.7.1.39). Catalysed by homoserine kinase: GC089_13340.
- L-Cystathionine => L-Homocysteine. L-Cystathionine + H2O <=> L-Homocysteine + Ammonia + Pyruvate (R01286, EC 4.4.1.13). Catalysed by cysteine-S-conjugate beta-lyase: GC089_00415.
- S-Adenosyl-L-homocysteine => S-Ribosyl-L-homocysteine. S-Adenosyl-L-homocysteine + H2O <=> S-Ribosyl-L-homocysteine + Adenine (R00194, EC 3.2.2.9). Catalysed by adenosylhomocysteine nucleosidase: mtnN.
- S-Ribosyl-L-homocysteine => L-Homocysteine. S-Ribosyl-L-homocysteine <=> (S)-4,5-Dihydroxypentane-2,3-dione + L-Homocysteine (R01291, EC 4.4.1.21). Catalysed by S-ribosylhomocysteine lyase: GC089_12000.
- L-Serine + L-Homocysteine => L-Cystathionine. L-Serine + L-Homocysteine <=> L-Cystathionine + H2O (R01290, EC 4.2.1.22). Catalysed by cystathionine beta-synthase: GC089_14040.
- O-Succinyl-L-homoserine => L-Homocysteine. O-Succinyl-L-homoserine + Hydrogen sulfide <=> L-Homocysteine + Succinate (R01288, EC 2.5.1.-). Catalysed by O-succinylhomoserine sulfhydrylase: GC089_03025.
- L-Cysteine <=> Pyruvate. L-Cysteine + H2O <=> Hydrogen sulfide + Pyruvate + Ammonia (R00782, EC 4.4.1.13). Catalysed by cysteine-S-conjugate beta-lyase: GC089_00415.
- 3-Sulfino-L-alanine => 3-Sulfinylpyruvate. 3-Sulfino-L-alanine + 2-Oxoglutarate <=> 3-Sulfinylpyruvate + L-Glutamate (R02619, EC 2.6.1.1). Catalysed by aspartate aminotransferase: GC089_04490.
- L-Cysteine <=> Mercaptopyruvate. L-Cysteine + 2-Oxoglutarate <=> Mercaptopyruvate + Glutamate (R00896, EC 2.6.1.1). Catalysed by aspartate aminotransferase: GC089_04490.
- L-Cysteate <=> 3-Sulfopyruvate. L-Cysteate + 2-Oxoglutarate <=> 3-Sulfopyruvate + L-Glutamate (R02433, EC 2.6.1.1). Catalysed by aspartate aminotransferase: GC089_04490.
- L-Cystine => Thiocysteine. L-Cystine + H2O <=> Pyruvate + Ammonia + Thiocysteine (R02408, EC 4.4.1.13). Catalysed by cysteine-S-conjugate beta-lyase: GC089_00415.
- 3-Phosphonooxypyruvate <=> 3-Phospho-D-glycerate. 3-Phospho-D-glycerate + NAD+ <=> 3-Phosphonooxypyruvate + NADH + H+ (R01513, EC 1.1.1.95). Catalysed by D-3-phosphoglycerate dehydrogenase / 2-oxoglutarate reductase: serA (GC089_10720).
- O-Phospho-L-serine => L-Cysteine. O-Phospho-L-serine + Hydrogen sulfide <=> L-Cysteine + Orthophosphate (R07274, EC 2.5.1.47). Catalysed by cysteine synthase: cysK.

Modules complete in this genome
- Cysteine biosynthesis, serine => cysteine (M00021)
